Propanoate metabolism in Nostoc azollae (strain 0708)
Subsystem of Path2Models BMID000000140677, a genome-scale metabolic model of Nostoc azollae (strain 0708). It holds 8 reactions and 10 genes.
The model assigns no subsystems; reactions are grouped by the KEGG pathway of their KEGG reaction, so a group may be only a fragment of its pathway. Arrows are two-way because the pipeline did not curate directions.

1. Acetyl-CoA:carbon-dioxide ligase (ADP-forming) (MNXR358_i), EC 6.4.1.2
   H(+) + malonyl-CoA(5-) + ADP + phosphate <=> acetyl-CoA(4-) + ATP + bicarbonate  (intracellular)
   Genes: Aazo_0051 or Aazo_0809 or Aazo_0969 or Aazo_3369

2. (2S,3R)-3-Hydroxybutane-1,2,3-tricarboxylate hydro-lyase (MNXR3548_i), EC 4.2.1.99
   (2S,3R)-3-hydroxybutane-1,2,3-tricarboxylate <=> (Z)-but-2-ene-1,2,3-tricarboxylate + H2O  (intracellular)
   Genes: Aazo_3996

3. Propionyladenylate:CoA propionyltransferase (MNXR5630_i), EC 6.2.1.1, 6.2.1.17
   H(+) + AMP + propionyl-CoA(4-) <=> CoA + propanoyl-AMP(1-)  (intracellular)
   Genes: Aazo_5037

4. ATP:propanoate adenylyltransferase (MNXR5887_i), EC 2.8.3.1, 6.2.1.1, 6.2.1.17
   H(+) + ATP + propionate <=> diphosphate(3-) + propanoyl-AMP(1-)  (intracellular)
   Genes: Aazo_5037

5. ATP:propanoate phosphotransferase (MNXR4375_i), EC 2.7.2.1, 2.7.2.15
   ATP + propionate <=> propanoyl phosphate + ADP  (intracellular)
   Genes: Aazo_0354

6. 1-aminocyclopropane-1-carboxylate aminohydrolase (isomerizing) (MNXR8529_i), EC 3.5.99.7
   NH4(+) + 2-oxobutanoate <=> 1-aminocyclopropanecarboxylic acid zwitterion + H2O  (intracellular)
   Genes: Aazo_0431

7. Succinate:CoA ligase (ADP-forming) (MNXR4958_i), EC 6.2.1.4, 6.2.1.5
   ADP + phosphate + succinyl-CoA(5-) <=> CoA + succinate(2-) + ATP  (intracellular)
   Genes: Aazo_1151 or Aazo_1152

8. Succinate:CoA ligase (GDP-forming) (MNXR55927_i), EC 6.2.1.4
   H(+) + CoA + succinate(2-) + GTP <=> GDP(2-) + phosphate + succinyl-CoA(5-)  (intracellular)
   Genes: Aazo_1151 or Aazo_1152

Genes: Aazo_1151, Aazo_1152, Aazo_0051, Aazo_0809, Aazo_0969, Aazo_3369, Aazo_3996, Aazo_5037, Aazo_0354, Aazo_0431